Inositol phosphate metabolism in Bifidobacterium animalis lactis AD011
Subsystem of AGORA 1.03 Bifidobacterium animalis lactis AD011, a genome-scale metabolic model of Bifidobacterium animalis lactis AD011. It holds 4 reactions and 2 genes.

1. Myo-inositol-1-phosphate isomerase
   1D-myo-inositol 1-phosphate(2-) <=> D-Glucose 6-phosphate  (cytosol)
   Genes: 442563.3.peg.220

2. Myo-Inositol 1-Phosphatase, EC 3.1.3.25
   H2O + 1D-myo-inositol 1-phosphate(2-) => myo-inositol + phosphate  (cytosol)
   Genes: 442563.3.peg.1224

3. Myo-Inositol 3-Phosphatase, EC 3.1.3.25
   H2O + 1D-myo-inositol 3-phosphate(2-) => myo-inositol + phosphate  (cytosol)
   Genes: 442563.3.peg.1224

4. Myo-Inositol 4-Phosphatase, EC 3.1.3.25
   H2O + 1D-myo-inositol 4-phosphate(2-) => myo-inositol + phosphate  (cytosol)
   Genes: 442563.3.peg.1224